Biosynthesis of secondary metabolites - Sinorhizobium sojae (part 3 of 3)
KEGG pathway esj01110
Organism: Sinorhizobium sojae (Prokaryotes > Bacteria > Alphaproteobacteria > Sinorhizobium)
Projected from a reference pathway through KEGG orthologs, so not all of it need apply to this organism.

Further reactions:
N-Acetyl-L-glutamate 5-semialdehyde <=> N-Acetyl-L-glutamate 5-phosphate. N-Acetyl-L-glutamate 5-semialdehyde + Orthophosphate + NADP+ <=> N-Acetyl-L-glutamate 5-phosphate + NADPH + H+ (R03443, EC 1.2.1.38). Catalysed by N-acetyl-gamma-glutamyl-phosphate reductase: SJ05684_c08950.
L-Ornithine <=> Putrescine. L-Ornithine <=> Putrescine + CO2 (R00670, EC 4.1.1.17). Catalysed by ornithine decarboxylase: SJ05684_c28930.
L-Ornithine <=> L-Proline. L-Ornithine <=> L-Proline + Ammonia (R00671, EC 4.3.1.12). Catalysed by ornithine cyclodeaminase: SJ05684_b45390.
sn-Glycerol 3-phosphate <=> Glycerone phosphate. sn-Glycerol 3-phosphate + NAD+ <=> Glycerone phosphate + NADH + H+ (R00842, EC 1.1.1.94). Catalysed by glycerol-3-phosphate dehydrogenase (NAD(P)+): SJ05684_c31470.
sn-Glycerol 3-phosphate <=> Glycerone phosphate. sn-Glycerol 3-phosphate + NADP+ <=> Glycerone phosphate + NADPH + H+ (R00844, EC 1.1.1.94). Catalysed by glycerol-3-phosphate dehydrogenase (NAD(P)+): SJ05684_c31470.
sn-Glycerol 3-phosphate <=> Glycerone phosphate. sn-Glycerol 3-phosphate + FAD <=> Glycerone phosphate + FADH2 (R00848, EC 1.1.5.3). Catalysed by glycerol-3-phosphate dehydrogenase: SJ05684_c30990.
sn-Glycerol 3-phosphate <=> 1-Acyl-sn-glycerol 3-phosphate. Acyl phosphate + sn-Glycerol 3-phosphate <=> 1-Acyl-sn-glycerol 3-phosphate + Orthophosphate (R12241, EC 2.3.1.275). Catalysed by acyl phosphate:glycerol-3-phosphate acyltransferase: SJ05684_c09680.
D-Ribulose 5-phosphate <=> D-Xylulose 5-phosphate (R01529, EC 5.1.3.1). Catalysed by ribulose-phosphate 3-epimerase: SJ05684_b58870, SJ05684_c16370.
2-Polyprenyl-6-methoxyphenol <=> 2-Polyprenyl-6-methoxy-1,4-benzoquinone. 2-Polyprenyl-6-methoxyphenol + Oxygen <=> 2-Polyprenyl-6-methoxy-1,4-benzoquinone + H2O (R08773, EC 1.14.13.-). Catalysed by 2-octaprenyl-6-methoxyphenol hydroxylase: SJ05684_c14440, SJ05684_c31740.
2-Polyprenyl-6-methoxy-1,4-benzoquinone <=> 2-Polyprenyl-3-methyl-6-methoxy-1,4-benzoquinone. 2-Polyprenyl-6-methoxy-1,4-benzoquinone + S-Adenosyl-L-methionine <=> 2-Polyprenyl-3-methyl-6-methoxy-1,4-benzoquinone + S-Adenosyl-L-homocysteine (R08774). Catalysed by demethylmenaquinone methyltransferase / 2-methoxy-6-polyprenyl-1,4-benzoquinol methylase: SJ05684_c37010.
D-Fructose 6-phosphate <=> D-Fructose 1,6-bisphosphate. ATP + D-Fructose 6-phosphate <=> ADP + D-Fructose 1,6-bisphosphate (R00756, EC 2.7.1.11). Catalysed by 6-phosphofructokinase 2: SJ05684_b48180.
D-Fructose 1,6-bisphosphate <=> Glycerone phosphate + D-Glyceraldehyde 3-phosphate (R01068, EC 4.1.2.13). Catalysed by fructose-bisphosphate aldolase, class I: SJ05684_c27870; fructose-bisphosphate aldolase, class II: SJ05684_b51860, SJ05684_b58830.
D-Glyceraldehyde 3-phosphate <=> Glycerone phosphate (R01015, EC 5.3.1.1). Catalysed by triosephosphate isomerase (TIM): SJ05684_c12810.
D-Glyceraldehyde 3-phosphate <=> 3-Phospho-D-glyceroyl phosphate. D-Glyceraldehyde 3-phosphate + Orthophosphate + NAD+ <=> 3-Phospho-D-glyceroyl phosphate + NADH + H+ (R01061, EC 1.2.1.12). Catalysed by glyceraldehyde 3-phosphate dehydrogenase (phosphorylating): SJ05684_c27840.
D-Glyceraldehyde 3-phosphate + D-Fructose 6-phosphate <=> D-Erythrose 4-phosphate + D-Xylulose 5-phosphate. D-Fructose 6-phosphate + D-Glyceraldehyde 3-phosphate <=> D-Erythrose 4-phosphate + D-Xylulose 5-phosphate (R01067, EC 2.2.1.1). Catalysed by transketolase: SJ05684_b54190, SJ05684_b54200, SJ05684_b58820, SJ05684_c27830.
D-Glyceraldehyde 3-phosphate + Sedoheptulose 7-phosphate <=> D-Xylulose 5-phosphate + D-Ribose 5-phosphate. Sedoheptulose 7-phosphate + D-Glyceraldehyde 3-phosphate <=> D-Ribose 5-phosphate + D-Xylulose 5-phosphate (R01641, EC 2.2.1.1). Catalysed by transketolase: SJ05684_b54190, SJ05684_b54200, SJ05684_b58820, SJ05684_c27830.
D-Ribose 5-phosphate <=> 5-Phospho-alpha-D-ribose 1-diphosphate. ATP + D-Ribose 5-phosphate <=> AMP + 5-Phospho-alpha-D-ribose 1-diphosphate (R01049, EC 2.7.6.1). Catalysed by ribose-phosphate pyrophosphokinase: SJ05684_b48160, SJ05684_c23880.
D-Glyceraldehyde 3-phosphate + Sedoheptulose 7-phosphate <=> D-Erythrose 4-phosphate + D-Fructose 6-phosphate. Sedoheptulose 7-phosphate + D-Glyceraldehyde 3-phosphate <=> D-Erythrose 4-phosphate + D-Fructose 6-phosphate (R08575, EC 2.2.1.2). Catalysed by transaldolase: SJ05684_b54140, SJ05684_c31210.
D-Fructose 6-phosphate <=> D-Fructose 1,6-bisphosphate. D-Fructose 1,6-bisphosphate + H2O <=> D-Fructose 6-phosphate + Orthophosphate (R00762, EC 3.1.3.11). Catalysed by fructose-1,6-bisphosphatase I: SJ05684_b58800.
D-Fructose 6-phosphate <=> D-Fructose 1,6-bisphosphate. Diphosphate + D-Fructose 6-phosphate <=> Orthophosphate + D-Fructose 1,6-bisphosphate (R00764, EC 2.7.1.90). Catalysed by diphosphate-dependent phosphofructokinase: SJ05684_c22730.
2-Oxoadipate <=> Glutaryl-CoA. 2-Oxoadipate + CoA + NAD+ <=> Glutaryl-CoA + CO2 + NADH + H+ (R01933, EC 1.2.1.-). Catalysed by dihydrolipoyl dehydrogenase: SJ05684_c12930, SJ05684_c29510, SJ05684_c31270; 2-oxoglutarate dehydrogenase E2 component (dihydrolipoamide succinyltransferase): SJ05684_b47260, SJ05684_c31310.
Glutaryl-CoA <=> Crotonoyl-CoA. Glutaryl-CoA + Electron-transferring flavoprotein <=> Crotonoyl-CoA + Reduced electron-transferring flavoprotein + CO2 (R02488, EC 1.3.8.6). Catalysed by glutaryl-CoA dehydrogenase: SJ05684_b58320.
Indole <=> L-Tryptophan. L-Serine + Indole <=> L-Tryptophan + H2O (R00674, EC 4.2.1.20). Catalysed by tryptophan synthase alpha chain: SJ05684_c33990; tryptophan synthase beta chain: SJ05684_c33980.
L-Arginine <=> Urea + L-Ornithine. L-Arginine + H2O <=> L-Ornithine + Urea (R00551, EC 3.5.3.1). Catalysed by arginase: SJ05684_c30870.
Urea <=> Urea-1-carboxylate. ATP + Urea + HCO3- <=> ADP + Orthophosphate + Urea-1-carboxylate (R00774, EC 6.3.4.6). Catalysed by urea/guanidine carboxylase: SJ05684_b54490.
Agmatine <=> Putrescine. Agmatine + H2O <=> Putrescine + Urea (R01157, EC 3.5.3.11). Catalysed by agmatinase: SJ05684_c08960.
Propanoyl-CoA <=> (S)-Methylmalonyl-CoA. ATP + Propanoyl-CoA + HCO3- <=> ADP + Orthophosphate + (S)-Methylmalonyl-CoA (R01859, EC 6.4.1.3). Catalysed by propionyl-CoA carboxylase alpha subunit: SJ05684_b43930; propionyl-CoA carboxylase beta subunit: SJ05684_b43950; acetyl-CoA/propionyl-CoA/long-chain acyl-CoA carboxylase, biotin carboxylase, biotin carboxyl carrier protein: SJ05684_b56430.
Prephenate <=> 3-(4-Hydroxyphenyl)pyruvate. Prephenate + NAD+ <=> 3-(4-Hydroxyphenyl)pyruvate + CO2 + NADH + H+ (R01728, EC 1.3.1.12). Catalysed by cyclohexadieny/prephenate dehydrogenase: SJ05684_c26780.
Isocitrate <=> Oxalosuccinate. Isocitrate + NADP+ <=> Oxalosuccinate + NADPH + H+ (R01899, EC 1.1.1.42). Catalysed by isocitrate dehydrogenase: SJ05684_c16760.
Oxalosuccinate <=> 2-Oxoglutarate. Oxalosuccinate <=> 2-Oxoglutarate + CO2 (R00268, EC 1.1.1.42). Catalysed by isocitrate dehydrogenase: SJ05684_c16760.
(S)-Malate <=> Fumarate. (S)-Malate <=> Fumarate + H2O (R01082, EC 4.2.1.2). Catalysed by fumarate hydratase, class II: SJ05684_c17630.
D-Glucose 1-phosphate <=> alpha-D-Glucose 6-phosphate (R00959, EC 5.4.2.2). Catalysed by phosphoglucomutase: SJ05684_c28660.
alpha-D-Glucose 6-phosphate <=> beta-D-Glucose 6-phosphate (R02739, EC 5.3.1.9). Catalysed by glucose-6-phosphate isomerase: SJ05684_c01020.
beta-D-Glucose 6-phosphate <=> D-Glucono-1,5-lactone 6-phosphate. beta-D-Glucose 6-phosphate + NADP+ <=> D-Glucono-1,5-lactone 6-phosphate + NADPH + H+ (R02736, EC 1.1.1.363, 1.1.1.49). Catalysed by glucose-6-phosphate 1-dehydrogenase: SJ05684_c02960.
D-Glucono-1,5-lactone 6-phosphate <=> 6-Phospho-D-gluconate. D-Glucono-1,5-lactone 6-phosphate + H2O <=> 6-Phospho-D-gluconate (R02035, EC 3.1.1.31). Catalysed by 6-phosphogluconolactonase: SJ05684_c02950.
6-Phospho-D-gluconate <=> D-Ribulose 5-phosphate. 6-Phospho-D-gluconate + NADP+ <=> D-Ribulose 5-phosphate + CO2 + NADPH + H+ (R01528, EC 1.1.1.44). Catalysed by 6-phosphogluconate dehydrogenase: SJ05684_c18920.
6-Phospho-D-gluconate <=> D-Ribulose 5-phosphate. 6-Phospho-D-gluconate + NAD+ <=> D-Ribulose 5-phosphate + CO2 + NADH + H+ (R10221, EC 1.1.1.343). Catalysed by 6-phosphogluconate dehydrogenase: SJ05684_c18920.
beta-D-Glucose 6-phosphate <=> D-Glucono-1,5-lactone 6-phosphate. beta-D-Glucose 6-phosphate + NAD+ <=> D-Glucono-1,5-lactone 6-phosphate + NADH + H+ (R10907, EC 1.1.1.363). Catalysed by glucose-6-phosphate 1-dehydrogenase: SJ05684_c02960.
alpha-D-Glucose 6-phosphate <=> beta-D-Fructose 6-phosphate (R02740, EC 5.3.1.9). Catalysed by glucose-6-phosphate isomerase: SJ05684_c01020.
alpha-D-Glucose 6-phosphate <=> D-Fructose 6-phosphate (R13199, EC 5.3.1.9). Catalysed by glucose-6-phosphate isomerase: SJ05684_c01020.
D-Glucose 1-phosphate <=> D-Glucose 6-phosphate (R08639, EC 5.4.2.2). Catalysed by phosphoglucomutase: SJ05684_c28660.
D-Glucose 6-phosphate <=> D-Glucose. ATP + D-Glucose <=> ADP + D-Glucose 6-phosphate (R00299, EC 2.7.1.2). Catalysed by glucokinase: SJ05684_c35490.
D-Glucono-1,5-lactone <=> D-Gluconic acid. D-Glucono-1,5-lactone + H2O <=> D-Gluconic acid (R01519, EC 3.1.1.17). Catalysed by gluconolactonase: SJ05684_b50180, SJ05684_b55990.
D-Gluconic acid <=> 6-Phospho-D-gluconate. ATP + D-Gluconic acid <=> ADP + 6-Phospho-D-gluconate (R01737, EC 2.7.1.12). Catalysed by gluconokinase: SJ05684_b50220.
D-Glucose 6-phosphate <=> D-Fructose 6-phosphate (R00771, EC 5.3.1.9). Catalysed by glucose-6-phosphate isomerase: SJ05684_c01020.
D-Glucose 6-phosphate <=> 1D-myo-Inositol 3-phosphate (R07324, EC 5.5.1.4). Catalysed by myo-inositol-1-phosphate synthase: SJ05684_b50730.
1D-myo-Inositol 3-phosphate <=> myo-Inositol. 1D-myo-Inositol 3-phosphate + H2O <=> myo-Inositol + Orthophosphate (R01187, EC 3.1.3.25). Catalysed by myo-inositol-1(or 4)-monophosphatase: SJ05684_b51180, SJ05684_c04070, SJ05684_c28000.
myo-Inositol <=> 2,4,6/3,5-Pentahydroxycyclohexanone. myo-Inositol + NAD+ <=> 2,4,6/3,5-Pentahydroxycyclohexanone + NADH + H+ (R01183, EC 1.1.1.18). Catalysed by myo-inositol 2-dehydrogenase / D-chiro-inositol 1-dehydrogenase: SJ05684_b53660, SJ05684_c17760, SJ05684_c25000.
Starch <=> D-Glucose 1-phosphate. Starch + Orthophosphate <=> Amylose + D-Glucose 1-phosphate (R02111, EC 2.4.1.1). Catalysed by glycogen phosphorylase: SJ05684_c28620.
L-Homoserine <=> O-Succinyl-L-homoserine. Succinyl-CoA + L-Homoserine <=> CoA + O-Succinyl-L-homoserine (R01777, EC 2.3.1.46). Catalysed by homoserine O-succinyltransferase/O-acetyltransferase: SJ05684_c31900.
Succinate <=> Succinyl-CoA. ATP + Succinate + CoA <=> ADP + Orthophosphate + Succinyl-CoA (R00405, EC 6.2.1.5). Catalysed by succinyl-CoA synthetase alpha subunit: SJ05684_c31330; succinyl-CoA synthetase beta subunit: SJ05684_c31340.
Succinate <=> Fumarate. Quinone + Succinate <=> Hydroquinone + Fumarate (R02164, EC 1.3.5.1). Catalysed by succinate dehydrogenase flavoprotein subunit: SJ05684_c31400; succinate dehydrogenase iron-sulfur subunit: SJ05684_c31390; succinate dehydrogenase cytochrome b subunit: SJ05684_c31420; succinate dehydrogenase membrane anchor subunit: SJ05684_c31410.
L-Threonine <=> Glycine. L-Threonine <=> Glycine + Acetaldehyde (R00751, EC 4.1.2.48). Catalysed by threonine aldolase: SJ05684_c28370.
L-Threonine <=> 2-Oxobutanoate. L-Threonine <=> 2-Oxobutanoate + Ammonia (R00996, EC 4.3.1.19). Catalysed by threonine dehydratase: SJ05684_b43220, SJ05684_b53590, SJ05684_b57190, SJ05684_c14880.
Fe-coproporphyrin III <=> Coproporphyrin III. Fe-coproporphyrin III + 2 H+ <=> Coproporphyrin III + Fe2+ (R11329, EC 4.99.1.9). Catalysed by protoporphyrin/coproporphyrin ferrochelatase: SJ05684_c28260.
Aminofructose 6-phosphate <=> Iminoerythrose 4-phosphate. Aminofructose 6-phosphate + D-Ribose 5-phosphate <=> Iminoerythrose 4-phosphate + Sedoheptulose 7-phosphate (R06590, EC 2.2.1.1). Catalysed by transketolase: SJ05684_b54190, SJ05684_b54200, SJ05684_b58820, SJ05684_c27830.
AMP <=> ADP. ATP + AMP <=> 2 ADP (R00127, EC 2.7.4.3). Catalysed by adenylate kinase: SJ05684_c11950.
IMP <=> 1-(5'-Phosphoribosyl)-5-formamido-4-imidazolecarboxamide. IMP + H2O <=> 1-(5'-Phosphoribosyl)-5-formamido-4-imidazolecarboxamide (R01127, EC 3.5.4.10). Catalysed by phosphoribosylaminoimidazolecarboxamide formyltransferase / IMP cyclohydrolase: SJ05684_c33470.
IMP <=> Xanthosine 5'-phosphate. IMP + NAD+ + H2O <=> Xanthosine 5'-phosphate + NADH + H+ (R01130, EC 1.1.1.205). Catalysed by IMP dehydrogenase: SJ05684_c03660.
Xanthosine 5'-phosphate <=> Xanthine. Xanthosine 5'-phosphate + Diphosphate <=> Xanthine + 5-Phospho-alpha-D-ribose 1-diphosphate (R02142, EC 2.4.2.22, 2.4.2.8). Catalysed by hypoxanthine phosphoribosyltransferase: SJ05684_c26700; xanthine phosphoribosyltransferase: SJ05684_c14780.
Xanthosine 5'-phosphate <=> Xanthosine. Xanthosine 5'-phosphate + H2O <=> Xanthosine + Orthophosphate (R02719, EC 3.1.3.5). Catalysed by 5'/3'-nucleotidase: SJ05684_c13810; 5'-nucleotidase / UDP-sugar diphosphatase: SJ05684_c28250.
Xanthosine <=> Xanthine. Xanthosine + Orthophosphate <=> Xanthine + alpha-D-Ribose 1-phosphate (R02297, EC 2.4.2.1). Catalysed by purine-nucleoside phosphorylase: SJ05684_c34710.
L-Asparagine <=> L-Aspartate. L-Asparagine + H2O <=> L-Aspartate + Ammonia (R00485, EC 3.5.1.1). Catalysed by L-asparaginase: SJ05684_c31870.
Sulfate <=> Adenylyl sulfate. ATP + Sulfate <=> Diphosphate + Adenylyl sulfate (R00529, EC 2.7.7.4). Catalysed by sulfate adenylyltransferase subunit 1: SJ05684_c05630; sulfate adenylyltransferase subunit 2: SJ05684_c05640.
L-Asparagine <=> L-Aspartate. ATP + L-Aspartate + L-Glutamine + H2O <=> AMP + Diphosphate + L-Asparagine + L-Glutamate (R00578, EC 6.3.5.4). Catalysed by asparagine synthase (glutamine-hydrolysing): SJ05684_b44740, SJ05684_b57460.
N-Acetylornithine <=> L-Ornithine. N-Acetylornithine + H2O <=> Acetate + L-Ornithine (R00669, EC 3.5.1.16). Catalysed by acetylornithine deacetylase: SJ05684_b50160.
Ethanol <=> Acetaldehyde. Ethanol + NADP+ <=> Acetaldehyde + NADPH + H+ (R00746, EC 1.1.1.2). Catalysed by alcohol dehydrogenase (NADP+): SJ05684_c27050.
Ethanol <=> Acetaldehyde. Ethanol + NAD+ <=> Acetaldehyde + NADH + H+ (R00754, EC 1.1.1.1). Catalysed by S-(hydroxymethyl)glutathione dehydrogenase / alcohol dehydrogenase: SJ05684_b47710, SJ05684_b55130, SJ05684_b58980, SJ05684_c12150; alcohol dehydrogenase, propanol-preferring: SJ05684_b45920, SJ05684_c03680.
5-Phosphoribosylamine <=> 5-Phospho-alpha-D-ribose 1-diphosphate. 5-Phosphoribosylamine + Diphosphate + L-Glutamate <=> L-Glutamine + 5-Phospho-alpha-D-ribose 1-diphosphate + H2O (R01072, EC 2.4.2.14). Catalysed by amidophosphoribosyltransferase: SJ05684_c07700.
L-Leucine <=> 4-Methyl-2-oxopentanoate. L-Leucine + 2-Oxoglutarate <=> 4-Methyl-2-oxopentanoate + L-Glutamate (R01090, EC 2.6.1.42). Catalysed by branched-chain amino acid aminotransferase: SJ05684_c05950, SJ05684_c35570.
Butanoyl-CoA <=> Crotonoyl-CoA. Butanoyl-CoA + FAD <=> FADH2 + Crotonoyl-CoA (R01175, EC 1.3.8.7). Catalysed by acyl-CoA dehydrogenase: SJ05684_c23140.
alpha-D-Glucose <=> beta-D-Glucose (R01602, EC 5.1.3.3). Catalysed by aldose 1-epimerase: SJ05684_c31880.
beta-D-Glucose <=> beta-D-Glucose 6-phosphate. ATP + beta-D-Glucose <=> ADP + beta-D-Glucose 6-phosphate (R01600, EC 2.7.1.2). Catalysed by glucokinase: SJ05684_c35490.
Apo-[acyl-carrier protein] <=> Acyl-carrier protein. CoA + Apo-[acyl-carrier protein] <=> Adenosine 3',5'-bisphosphate + Acyl-carrier protein (R01625, EC 2.7.8.7). Catalysed by holo-[acyl-carrier protein] synthase: SJ05684_c07120.
alpha-D-Glucose <=> alpha-D-Glucose 6-phosphate. ATP + alpha-D-Glucose <=> ADP + alpha-D-Glucose 6-phosphate (R01786, EC 2.7.1.2). Catalysed by glucokinase: SJ05684_c35490.
(S)-3-Hydroxybutanoyl-CoA <=> Acetoacetyl-CoA. (S)-3-Hydroxybutanoyl-CoA + NAD+ <=> Acetoacetyl-CoA + NADH + H+ (R01975, EC 1.1.1.35). Catalysed by 3-hydroxyacyl-CoA dehydrogenase / enoyl-CoA hydratase / 3-hydroxybutyryl-CoA epimerase: SJ05684_b46710, SJ05684_c01390.
N-Acetylornithine <=> N-Acetyl-L-glutamate 5-semialdehyde. N-Acetylornithine + 2-Oxoglutarate <=> N-Acetyl-L-glutamate 5-semialdehyde + L-Glutamate (R02283, EC 2.6.1.11). Catalysed by acetylornithine/N-succinyldiaminopimelate aminotransferase: SJ05684_c01250.
Prunasin <=> Mandelonitrile. Prunasin + H2O <=> Mandelonitrile + D-Glucose (R02558, EC 3.2.1.21). Catalysed by beta-glucosidase: SJ05684_c29040.
(R,R)-Butane-2,3-diol <=> (R)-Acetoin. (R,R)-Butane-2,3-diol + NAD+ <=> (R)-Acetoin + NADH + H+ (R02946, EC 1.1.1.4). Catalysed by meso-butanediol dehydrogenase / (S,S)-butanediol dehydrogenase / diacetyl reductase: SJ05684_b54230.
Prunasin <=> Amygdalin. Prunasin + D-Glucose <=> Amygdalin + H2O (R02985, EC 3.2.1.21). Catalysed by beta-glucosidase: SJ05684_c29040.
(S)-3-Hydroxybutanoyl-CoA <=> Crotonoyl-CoA. (S)-3-Hydroxybutanoyl-CoA <=> Crotonoyl-CoA + H2O (R03026, EC 4.2.1.150, 4.2.1.17). Catalysed by enoyl-CoA hydratase: SJ05684_c37040; short-chain-enoyl-CoA hydratase: SJ05684_c33300; 3-hydroxyacyl-CoA dehydrogenase / enoyl-CoA hydratase / 3-hydroxybutyryl-CoA epimerase: SJ05684_b46710, SJ05684_c01390.
(S)-2-Methylbutanoyl-CoA <=> 2-Methylbut-2-enoyl-CoA. (S)-2-Methylbutanoyl-CoA + Acceptor <=> 2-Methylbut-2-enoyl-CoA + Reduced acceptor (R03172, EC 1.3.8.7). Catalysed by acyl-CoA dehydrogenase: SJ05684_c23140.
Links (S)-2-Methylbutanoyl-CoA and CoA. (S)-2-Methylbutanoyl-CoA + Enzyme N6-(dihydrolipoyl)lysine <=> CoA + [Dihydrolipoyllysine-residue (2-methylpropanoyl)transferase] S-(2-methylbutanoyl)dihydrolipoyllysine (R03174, EC 2.3.1.168). Catalysed by 2-oxoisovalerate dehydrogenase E2 component (dihydrolipoyl transacylase): SJ05684_c29500.
(S,S)-Butane-2,3-diol <=> (S)-Acetoin. (S,S)-Butane-2,3-diol + NAD+ <=> (S)-Acetoin + NADH + H+ (R03707, EC 1.1.1.76). Catalysed by meso-butanediol dehydrogenase / (S,S)-butanediol dehydrogenase / diacetyl reductase: SJ05684_b54230.
5-Phosphoribosylamine <=> 5'-Phosphoribosylglycinamide. ATP + 5-Phosphoribosylamine + Glycine <=> ADP + Orthophosphate + 5'-Phosphoribosylglycinamide (R04144, EC 6.3.4.13). Catalysed by phosphoribosylamine---glycine ligase: SJ05684_c04570.
5'-Phosphoribosylglycinamide <=> 5'-Phosphoribosyl-N-formylglycinamide. 10-Formyltetrahydrofolate + 5'-Phosphoribosylglycinamide <=> Tetrahydrofolate + 5'-Phosphoribosyl-N-formylglycinamide (R04325, EC 2.1.2.2). Catalysed by phosphoribosylglycinamide formyltransferase 1: SJ05684_c08250.
5'-Phosphoribosyl-N-formylglycinamide <=> 2-(Formamido)-N1-(5'-phosphoribosyl)acetamidine. ATP + 5'-Phosphoribosyl-N-formylglycinamide + L-Glutamine + H2O <=> ADP + Orthophosphate + 2-(Formamido)-N1-(5'-phosphoribosyl)acetamidine + L-Glutamate (R04463, EC 6.3.5.3). Catalysed by phosphoribosylformylglycinamidine synthase subunit PurS: SJ05684_c16520; phosphoribosylformylglycinamidine synthase subunit PurQ / glutaminase: SJ05684_c16530; phosphoribosylformylglycinamidine synthase subunit PurL: SJ05684_c16600.
2-(Formamido)-N1-(5'-phosphoribosyl)acetamidine <=> Aminoimidazole ribotide. ATP + 2-(Formamido)-N1-(5'-phosphoribosyl)acetamidine <=> ADP + Orthophosphate + Aminoimidazole ribotide (R04208, EC 6.3.3.1). Catalysed by phosphoribosylformylglycinamidine cyclo-ligase: SJ05684_c08260.
Aminoimidazole ribotide <=> 5-Carboxyamino-1-(5-phospho-D-ribosyl)imidazole. ATP + Aminoimidazole ribotide + HCO3- <=> ADP + Orthophosphate + 5-Carboxyamino-1-(5-phospho-D-ribosyl)imidazole (R07404, EC 6.3.4.18). Catalysed by 5-(carboxyamino)imidazole ribonucleotide synthase: SJ05684_c28080.
5-Carboxyamino-1-(5-phospho-D-ribosyl)imidazole <=> 1-(5-Phospho-D-ribosyl)-5-amino-4-imidazolecarboxylate (R07405, EC 5.4.99.18). Catalysed by 5-(carboxyamino)imidazole ribonucleotide mutase: SJ05684_c28070.
1-(5-Phospho-D-ribosyl)-5-amino-4-imidazolecarboxylate <=> 1-(5'-Phosphoribosyl)-5-amino-4-(N-succinocarboxamide)-imidazole. ATP + 1-(5-Phospho-D-ribosyl)-5-amino-4-imidazolecarboxylate + L-Aspartate <=> ADP + Orthophosphate + 1-(5'-Phosphoribosyl)-5-amino-4-(N-succinocarboxamide)-imidazole (R04591, EC 6.3.2.6). Catalysed by phosphoribosylaminoimidazole-succinocarboxamide synthase: SJ05684_c16510.
1-(5'-Phosphoribosyl)-5-amino-4-(N-succinocarboxamide)-imidazole <=> 1-(5'-Phosphoribosyl)-5-amino-4-imidazolecarboxamide. 1-(5'-Phosphoribosyl)-5-amino-4-(N-succinocarboxamide)-imidazole <=> Fumarate + 1-(5'-Phosphoribosyl)-5-amino-4-imidazolecarboxamide (R04559, EC 4.3.2.2). Catalysed by adenylosuccinate lyase: SJ05684_c16400.
1-(5'-Phosphoribosyl)-5-amino-4-imidazolecarboxamide <=> 1-(5'-Phosphoribosyl)-5-formamido-4-imidazolecarboxamide. 10-Formyltetrahydrofolate + 1-(5'-Phosphoribosyl)-5-amino-4-imidazolecarboxamide <=> Tetrahydrofolate + 1-(5'-Phosphoribosyl)-5-formamido-4-imidazolecarboxamide (R04560, EC 2.1.2.3). Catalysed by phosphoribosylaminoimidazolecarboxamide formyltransferase / IMP cyclohydrolase: SJ05684_c33470.
(2S,3S)-3-Hydroxy-2-methylbutanoyl-CoA <=> 2-Methylacetoacetyl-CoA. (2S,3S)-3-Hydroxy-2-methylbutanoyl-CoA + NAD+ <=> 2-Methylacetoacetyl-CoA + NADH + H+ (R04203, EC 1.1.1.35). Catalysed by 3-hydroxyacyl-CoA dehydrogenase / enoyl-CoA hydratase / 3-hydroxybutyryl-CoA epimerase: SJ05684_b46710, SJ05684_c01390.
(2S,3S)-3-Hydroxy-2-methylbutanoyl-CoA <=> 2-Methylbut-2-enoyl-CoA. (2S,3S)-3-Hydroxy-2-methylbutanoyl-CoA <=> 2-Methylbut-2-enoyl-CoA + H2O (R04204, EC 4.2.1.17). Catalysed by enoyl-CoA hydratase: SJ05684_c37040; 3-hydroxyacyl-CoA dehydrogenase / enoyl-CoA hydratase / 3-hydroxybutyryl-CoA epimerase: SJ05684_b46710, SJ05684_c01390.
2-Octaprenyl-6-methoxy-1,4-benzoquinone <=> 2-Octaprenyl-3-methyl-6-methoxy-1,4-benzoquinone. 2-Octaprenyl-6-methoxy-1,4-benzoquinone + S-Adenosyl-L-methionine <=> 2-Octaprenyl-3-methyl-6-methoxy-1,4-benzoquinone + S-Adenosyl-L-homocysteine (R04990). Catalysed by demethylmenaquinone methyltransferase / 2-methoxy-6-polyprenyl-1,4-benzoquinol methylase: SJ05684_c37010.
2-Octaprenyl-3-methyl-5-hydroxy-6-methoxy-1,4-benzoquinone <=> Ubiquinone-8. 2-Octaprenyl-3-methyl-5-hydroxy-6-methoxy-1,4-benzoquinone + S-Adenosyl-L-methionine <=> Ubiquinone-8 + S-Adenosyl-L-homocysteine (R05614, EC 2.1.1.64). Catalysed by 2-polyprenyl-6-hydroxyphenyl methylase / 3-demethylubiquinone-9 3-methyltransferase: SJ05684_c26320.
Diplopterol <=> Squalene. Squalene + H2O <=> Diplopterol (R07323, EC 4.2.1.129). Catalysed by squalene-hopene/tetraprenyl-beta-curcumene cyclase: SJ05684_a40290.
dTDP-6-deoxy-beta-L-talose <=> dTDP-L-rhamnose (R10279, EC 5.1.3.25). Catalysed by dTDP-L-rhamnose 4-epimerase: SJ05684_b50770.
meso-2,3-Butanediol <=> (R)-Acetoin. meso-2,3-Butanediol + NAD+ <=> (R)-Acetoin + NADH + H+ (R10505, EC 1.1.1.-). Catalysed by meso-butanediol dehydrogenase / (S,S)-butanediol dehydrogenase / diacetyl reductase: SJ05684_b54230.
Very-long-chain acyl-CoA <=> Very-long-chain alpha-carboxyacyl-CoA. ATP + Very-long-chain acyl-CoA + HCO3- <=> ADP + Orthophosphate + Very-long-chain alpha-carboxyacyl-CoA (R13256, EC 6.4.1.-). Catalysed by acetyl-CoA/propionyl-CoA/long-chain acyl-CoA carboxylase, biotin carboxylase, biotin carboxyl carrier protein: SJ05684_b56430.
UDP-glucose <=> D-Glucose 1-phosphate. UTP + D-Glucose 1-phosphate <=> Diphosphate + UDP-glucose (R00289, EC 2.7.7.9). Catalysed by UTP--glucose-1-phosphate uridylyltransferase: SJ05684_b48250, SJ05684_c28320.
D-Fructose <=> D-Fructose 6-phosphate. ATP + D-Fructose <=> ADP + D-Fructose 6-phosphate (R00760, EC 2.7.1.4). Catalysed by fructokinase: SJ05684_c01010.
Sucrose <=> D-Fructose. Sucrose + H2O <=> D-Fructose + D-Glucose (R00801, EC 3.2.1.20, 3.2.1.26). Catalysed by alpha-glucosidase: SJ05684_c02900, SJ05684_c24530; beta-fructofuranosidase: SJ05684_b45780.
UDP-glucose <=> alpha,alpha'-Trehalose 6-phosphate. UDP-glucose + alpha-D-Glucose 6-phosphate <=> UDP + alpha,alpha'-Trehalose 6-phosphate (R02737, EC 2.4.1.15). Catalysed by trehalose 6-phosphate synthase: SJ05684_b59340.
alpha,alpha'-Trehalose 6-phosphate <=> alpha,alpha-Trehalose. alpha,alpha'-Trehalose 6-phosphate + H2O <=> alpha,alpha-Trehalose + Orthophosphate (R02778, EC 3.1.3.12). Catalysed by trehalose 6-phosphate phosphatase: SJ05684_b59330.
Links UDP-glucose and UDP-6-sulfoquinovose. UDP-glucose + Sulfite <=> UDP-6-sulfoquinovose + H2O (R05775, EC 3.13.1.1). Catalysed by UDP-sulfoquinovose synthase: SJ05684_c27620.
(S)-3-Methyl-2-oxopentanoic acid + Enzyme N6-(lipoyl)lysine <=> [Dihydrolipoyllysine-residue (2-methylpropanoyl)transferase] S-(2-methylbutanoyl)dihydrolipoyllysine + CO2 (R04225, EC 1.2.4.4). Catalysed by 2-oxoisovalerate dehydrogenase E1 component subunit alpha: SJ05684_c29480; 2-oxoisovalerate dehydrogenase E1 component subunit beta: SJ05684_c29490; 2-oxoisovalerate dehydrogenase E1 component: SJ05684_b47270.
Prephytoene diphosphate <=> all-trans-Phytoene + Diphosphate (R07270, EC 2.5.1.32). Catalysed by 15-cis-phytoene synthase: SJ05684_c13900.
Enzyme N6-(dihydrolipoyl)lysine + NAD+ <=> Enzyme N6-(lipoyl)lysine + NADH + H+ (R07618, EC 1.8.1.4). Catalysed by dihydrolipoyl dehydrogenase: SJ05684_c12930, SJ05684_c29510, SJ05684_c31270.

Other genes on the map:
SJ05684_c05490: Pyruvate,phosphate dikinase [K01006; EC 2.7.9.1]
SJ05684_c08720: Phosphate:acyl-ACP acyltransferase PlsX [K03621; EC 2.3.1.274]

Modules complete in this genome:
Valine/isoleucine biosynthesis, pyruvate => valine / 2-oxobutanoate => isoleucine (M00019)
Cysteine biosynthesis, serine => cysteine (M00021)
Shikimate pathway, phosphoenolpyruvate + erythrose-4P => chorismate (M00022)
Tryptophan biosynthesis, chorismate => tryptophan (M00023)
Phenylalanine biosynthesis, chorismate => phenylpyruvate => phenylalanine (M00024)
C10-C20 isoprenoid biosynthesis, bacteria (M00364)
Histidine biosynthesis, PRPP => histidine (M00026)
Tyrosine biosynthesis, chorismate => arogenate => tyrosine (M00040)
Glyoxylate cycle (M00012)
Threonine biosynthesis, aspartate => homoserine => threonine (M00018)
C5 isoprenoid biosynthesis, non-mevalonate pathway (M00096)
Trehalose biosynthesis, D-glucose-1P => trehalose (M00565)
Leucine biosynthesis, 2-oxoisovalerate => 2-oxoisocaproate (M00432)
dTDP-L-Rha biosynthesis, Glc-1P => dTDP-L-Rha (M00793)
